Pyrimidine catabolism in Acinetobacter baumannii AB 2009 04 02 7
Subsystem of AGORA2 Acinetobacter baumannii AB 2009 04 02 7, a genome-scale metabolic model of Acinetobacter baumannii AB 2009 04 02 7, version 2.01. It holds 8 reactions and 5 genes.

- dUTP + H2O => dUMP + H+ + Diphosphate in the cytosol. DUTP Diphosphatase (EC 3.6.1.-, 3.6.1.23, 3.6.1.9), encoded by B760_RS0106800.
- dUMP + H2O => Deoxyuridine + phosphate in the cytosol. 5-Nucleotidase (dUMP) (EC 3.1.3.5, 3.1.3.89), encoded by B760_RS0116325 or (B760_RS0117260 or B760_RS0111415).
- dCMP + H2O => Deoxycytidine + phosphate in the cytosol. 5-Nucleotidase (dCMP) (EC 3.1.3.5, 3.1.3.89), encoded by B760_RS0116325.
- CMP + H2O => Cytidine + phosphate in the cytosol. 5-Nucleotidase (CMP) (EC 3.1.3.5, 3.1.3.91), encoded by B760_RS0116325.
- cytosine + alpha-D-Ribose 1-phosphate <=> Cytidine + phosphate in the cytosol. pyrimidine nucleoside phosphorylase cytosine (EC 2.4.2.2), no gene assigned.
- dTMP + H2O => phosphate + Thymidine in the cytosol. 5-Nucleotidase (dTMP) (EC 3.1.3.35, 3.1.3.5, 3.1.3.89), encoded by B760_RS0116325.
- H2O + P1,P4-Bis(5-uridyl) tetraphosphate; UppppU <=> 2 H+ + UMP + UTP in the cytosol. P1,P4-Bis(5-nucleosyl)-tetraphosphate nucleotidohydrolase (EC 3.6.1.17), encoded by B760_RS0110955.
- H2O + UMP => phosphate + Uridine in the cytosol. 5-Nucleotidase (UMP) (EC 3.1.3.5), encoded by B760_RS0116325.